Fatty acid elongation in an organism or community that the file does not name
Subsystem of Skeletal Muscle ['T3(81363)'] (ACabbia/tissueModels-distance), a genome-scale metabolic model of an organism or community that the file does not name. It holds 11 reactions and 7 genes.
The model file names no subsystems; reactions are grouped by the subsystem or pathway that their identifiers have in BiGG, VMH, KEGG or MetaCyc, so a group may be only a fragment of its pathway.

reaction | equation | compartment | EC | gene rule | PMID
fatty acyl-CoA desaturase (n-C18:1CoA -> n-C18:2CoA) | H+ + NADH(2-) + dioxygen + oleoyl-CoA(4-) → 2 H2O + linoelaidyl coenzyme A + NAD(1-) | cytoplasm | - | HGNC:3575 | -
fatty-acyl-CoA elongation (n-C20:4CoA) | arachidonoyl-CoA(4-) + 5 H+ + malonyl-CoA(5-) + 4 NADPH(4-) + dioxygen → (7Z,10Z,13Z,16Z)-docosatetraenoyl-CoA(4-) + CO2 + coenzyme A(4-) + 3 H2O + 4 NADP(3-) | cytoplasm | - | HGNC:14415 or HGNC:14416 or HGNC:15829 or HGNC:21308 | -
fatty acyl-CoA synthase (n-C8:0CoA), lumped reaction | acetyl-CoA(4-) + 9 H+ + 3 malonyl-CoA(5-) + 6 NADPH(4-) → 3 CO2 + 3 coenzyme A(4-) + 3 H2O + 6 NADP(3-) + octanoyl-CoA(4-) | cytoplasm | 2.3.1.86 | HGNC:3594 | -
fatty acyl-CoA synthase (n-C10:0CoA) | 3 H+ + malonyl-CoA(5-) + 2 NADPH(4-) + octanoyl-CoA(4-) → CO2 + coenzyme A(4-) + decanoyl-CoA(4-) + H2O + 2 NADP(3-) | cytoplasm | 2.3.1.86 | (HGNC:14416 and HGNC:15829 and HGNC:21308 and HGNC:3594) or HGNC:3594 | -
fatty-acyl-CoA synthase (n-C12:0CoA) | decanoyl-CoA(4-) + 3 H+ + malonyl-CoA(5-) + 2 NADPH(4-) → CO2 + coenzyme A(4-) + lauroyl-CoA(4-) + H2O + 2 NADP(3-) | cytoplasm | 2.3.1.86 | (HGNC:14416 and HGNC:15829 and HGNC:21308 and HGNC:3594) or HGNC:3594 | -
fatty-acyl-CoA synthase (n-C14:0CoA) | lauroyl-CoA(4-) + 3 H+ + malonyl-CoA(5-) + 2 NADPH(4-) → CO2 + coenzyme A(4-) + H2O + 2 NADP(3-) + myristoyl-CoA(4-) | cytoplasm | 2.3.1.86 | (HGNC:14416 and HGNC:15829 and HGNC:21308 and HGNC:3594) or HGNC:3594 | -
fatty-acyl-CoA synthase (n-C16:0CoA) | 3 H+ + malonyl-CoA(5-) + 2 NADPH(4-) + myristoyl-CoA(4-) → CO2 + coenzyme A(4-) + H2O + 2 NADP(3-) + palmitoyl-CoA(4-) | cytoplasm | 2.3.1.86 | (HGNC:14416 and HGNC:15829 and HGNC:21308 and HGNC:3594) or HGNC:3594 | -
palmitoyl-CoA desaturase (n-C16:0CoA -> n-C16:1CoA) | H+ + NADH(2-) + dioxygen + palmitoyl-CoA(4-) → 2 H2O + (E)-hexadec-2-enoyl-CoA(4-) + NAD(1-) | cytoplasm | - | HGNC:10571 | -
fatty-acyl-CoA synthase (n-C18:0CoA) | 3 H+ + malonyl-CoA(5-) + 2 NADPH(4-) + palmitoyl-CoA(4-) → CO2 + coenzyme A(4-) + H2O + 2 NADP(3-) + stearoyl-CoA(4-) | cytoplasm | 2.3.1.86 | (HGNC:14416 and HGNC:15829 and HGNC:21308 and HGNC:3594) or HGNC:3594 | -
stearoyl-CoA desaturase (n-C18:0CoA -> n-C18:1CoA) | H+ + NADH(2-) + dioxygen + stearoyl-CoA(4-) → 2 H2O + NAD(1-) + (11E)-octadecenoyl-CoA(4-) | cytoplasm | - | HGNC:10571 | -
stearoyl-CoA desaturase (n-C18:0CoA -> n-C18:1CoA) | H+ + NADH(2-) + dioxygen + stearoyl-CoA(4-) → 2 H2O + NAD(1-) + trans-2-octadecenoyl-CoA | cytoplasm | - | HGNC:10571 | -

Genes: HGNC:10571, HGNC:3575, HGNC:14415, HGNC:14416, HGNC:15829, HGNC:21308, HGNC:3594